# Cardiolipin Biosynthesis CL(i-15:0/i-15:0/i-15:0/19:0) (SMP0436267, PW451556)

Organism: Homo sapiens
Category: Metabolite Pathway / Metabolic

## Summary
Cardiolipin (CL) is an important component of the inner mitochondrial membrane where it constitutes about 20% of the total lipid composition. It is essential for the optimal function of numerous enzymes that are involved in mitochondrial energy metabolism (Wikipedia). Cardiolipin biosynthesis occurs mainly in the mitochondria, but there also exists an alternative synthesis route for CDP-diacylglycerol that takes place in the endoplasmic reticulum. This second route may supplement this pathway. All membrane-localized enzymes are coloured dark green in the image. First, dihydroxyacetone phosphate (or glycerone phosphate) from glycolysis is used by the cytosolic enzyme glycerol-3-phosphate dehydrogenase [NAD(+)] to synthesize sn-glycerol 3-phosphate. Second, the mitochondrial outer membrane enzyme glycerol-3-phosphate acyltransferase esterifies an acyl-group to the sn-1 position of sn-glycerol 3-phosphate to form 1-acyl-sn-glycerol 3-phosphate (lysophosphatidic acid or LPA). Third, the enzyme 1-acyl-sn-glycerol-3-phosphate acyltransferase converts LPA into phosphatidic acid (PA or 1,2-diacyl-sn-glycerol 3-phosphate) by esterifying an acyl-group to the sn-2 position of the glycerol backbone. PA is then transferred to the inner mitochondrial membrane to continue cardiolipin synthesis. Fourth, magnesium-dependent phosphatidate cytidylyltransferase catalyzes the conversion of PA into CDP-diacylglycerol. Fifth, CDP-diacylglycerol--glycerol-3-phosphate 3-phosphatidyltransferase synthesizes phosphatidylglycerophosphate (PGP). Sixth, phosphatidylglycerophosphatase and protein-tyrosine phosphatase dephosphorylates PGP to form phosphatidylglycerol (PG). Last, cardiolipin synthase catalyzes the synthesis of cardiolipin by transferring a phosphatidyl group from a second CDP-diacylglycerol to PG. It requires a divalent metal cation cofactor.

## Reactions among these elements
1. Dihydroxyacetone phosphate + NADH => Glycerol 3-phosphate + NAD; enzyme: Glycerol-3-phosphate dehydrogenase [NAD(+)], cytoplasmic (GPD1)
2. Isopentadecanoyl-CoA + Glycerol 3-phosphate => Coenzyme A + LysoPA(i-15:0/0:0); enzyme: Glycerol-3-phosphate acyltransferase

## Proteins
Glycerol-3-phosphate dehydrogenase [NAD(+)], cytoplasmic (GPD1, P21695); 1-Acyl-sn-glycerol-3-phosphate acyltransferase epsilon (AGPAT5, Q9NUQ2); Phosphatidate cytidylyltransferase 2 (CDS2, O95674); CDP-diacylglycerol--glycerol-3-phosphate 3-phosphatidyltransferase, mitochondrial (PGS1, Q32NB8); Phosphatidylglycerophosphatase and protein-tyrosine phosphatase 1 (PTPMT1, Q8WUK0); Cardiolipin synthase (CRLS1, Q9UJA2); Glycerol-3-phosphate acyltransferase

## Genes in the diagram
GPAM

## Metabolites
CDP-DG(i-15:0/i-15:0); Coenzyme A; Cytidine monophosphate; Cytidine triphosphate; Dihydroxyacetone phosphate; Glycerol 3-phosphate; Hydrogen Ion; Isopentadecanoyl-CoA; LysoPA(i-15:0/0:0); NAD; NADH; PA(i-15:0/i-15:0); PG(16:0/16:0); Phosphate; Pyrophosphate; Water

## References
PMID 16678169, PMID 21173190, PMID 22409430, PMID 16460752, PMID 24549054, PMID 7772607, PMID 14702039, PMID 17974005